One subsystem of AGORA2 Salmonella enterica subsp enterica serovar Montevideo str SARB31, a genome-scale metabolic model of Salmonella enterica subsp enterica serovar Montevideo str SARB31, version 2.01: 46 reactions and 69 genes.

- 1-Pyrroline-4-hydroxy-2-carboxylate + Water + proton <-> 2,5-Dioxopentanoate + Ammonium in the cytosol. 1-Pyrroline-4-hydroxy-2-carboxylate aminohydrolase (decyclizing) (EC 3.5.4.22), encoded by SEEM031_RS44070.
- 5-Deoxyadenosine + Water -> 5-deoxyribose + Adenine in the cytosol. 5-deoxyadenosine nuclosidase, no gene assigned.
- N(2)-acetyl-L-ornithine + 2-Oxoglutarate <-> 2-acetamido-5-oxopentanoate + L-glutamate in the cytosol. acetylornithine transaminase (EC 2.6.1.11), encoded by 749952.3.1116_7.peg.
- ATP + L-glutamate -> ADP + L-Glutamate 5-phosphate in the cytosol. glutamate 5-kinase (EC 2.7.2.11), encoded by 749952.3.4443.peg.
- L-Glutamate 5-phosphate + proton + Nicotinamide adenine dinucleotide phosphate - reduced <-> L-Glutamate 5-semialdehyde + Nicotinamide adenine dinucleotide phosphate + hydrogenphosphate in the cytosol. Glutamate-5-semialdehyde dehydrogenase, reversible (EC 1.2.1.41), encoded by 749952.3.4442.peg.
- N(2)-acetyl-L-ornithine + L-glutamate <-> N-acetyl-L-glutamate(2-) + Ornithine in the cytosol. ornithine transacetylase (EC 2.3.1.35), encoded by 749952.3.1117_17.peg.
- N-acetyl-L-glutamate(2-) + ATP -> N-acetyl-L-gamma-glutamyl phosphate(3-) + ADP in the cytosol. acetylglutamate kinase (EC 2.7.2.8), encoded by (WP_001068659.1 or SEEM031_RS28770) or (WP_001068659.1 or SEEM031_RS28770).
- 4-Aminobutanoate + L-arginine <-> 4-Guanidinobutanoate + Ornithine in the cytosol. L-Arginine:glycine amidinotransferase, encoded by SEEM031_RS28800 or WP_000130179.1 or SEEM031_RS31020 or SEEM031_RS33240.
- 4-Guanidinobutanoate + Water <-> 4-Aminobutanoate + Urea in the cytosol. 4-Guanidinobutanoate amidinohydrolase, encoded by SEEM031_RS29845 or WP_001180672.1.
- S-Adenosyl-L-methionine + proton -> S-Adenosylmethioninamine + Carbon dioxide in the cytosol. Adenosylmethionine Decarboxylase (EC 4.1.1.50), encoded by SEEM031_RS37385.
- Allophanate + Water + 3 proton -> 2 Carbon dioxide + 2 Ammonium in the cytosol. allophanate hydrolase (EC 3.5.1.54), encoded by SEEM031_RS41100 and SEEM031_RS41105.
- 4-Guanidinobutanamide + Water -> 4-Guanidinobutanoate + Ammonium in the cytosol. amidase (EC 3.5.1.4), encoded by SEEM031_RS44550.
- Water + 2-Phenylacetamide -> Ammonium + phenylacetate in the cytosol. amidase (EC 3.5.1.4), encoded by SEEM031_RS44550.
- Acetamide + Water -> Acetate + Ammonium in the cytosol. amidase (EC 3.5.1.4), encoded by SEEM031_RS44550.
- Acrylamide + Water -> acrylate + Ammonium in the cytosol. amidase (EC 3.5.1.4), encoded by SEEM031_RS44550.
- L-arginine + Water -> L-citrulline + Ammonium in the cytosol. Arginine deiminase (EC 3.5.3.6), encoded by (SEEM031_RS31710 or WP_000410844.1) or (SEEM031_RS31710 or WP_000410844.1).
- L-arginine + proton -> agmatinium(2+) + Carbon dioxide in the cytosol. arginine decarboxylase (EC 4.1.1.19), encoded by SEEM031_RS32475 or SEEM031_RS24130 or (WP_000978689.1 or WP_001278580.1).
- agmatinium(2+) + Water -> Putrescine + Urea in the cytosol. agmatinase (EC 3.5.3.11), encoded by WP_000105550.1 or SEEM031_RS24135.
- Putrescine + Spermidine <-> trimethylenediaminium + Homospermidine in the cytosol. Spermidine:putrescine 4-aminobutyltransferase, encoded by SEEM031_RS30750 or SEEM031_RS28835 or WP_000197211.1.
- 2 Putrescine <-> Homospermidine + Ammonium in the cytosol. Putrescine:putrescine 4-aminobutyltransferase (ammonia-forming), encoded by WP_000197211.1 or SEEM031_RS30750 or SEEM031_RS28835.
- 2-Oxoglutarate + Putrescine -> 4-Aminobutanal + L-glutamate in the cytosol. Putrescine Transaminase (EC 2.6.1.29), encoded by SEEM031_RS34355 or WP_000581214.1.
- L-arginine <-> D-arginine in the cytosol. Arginine racemase, encoded by SEEM031_RS33685 or SEEM031_RS37305.
- L-arginine + Succinyl-CoA -> Coenzyme A + proton + N2-Succinyl-L-arginine in the cytosol. Arginine succinyltransferase (EC 2.3.1.109), encoded by WP_001263889.1 or SEEM031_RS35750.
- 2 Water + 2 proton + N2-Succinyl-L-arginine -> Carbon dioxide + 2 Ammonium + N2-Succinyl-L-ornithine in the cytosol. Succinylarginine dihydrolase (EC 2.6.1.69), encoded by (WP_000123933.1 or SEEM031_RS35760) or (SEEM031_RS31710 or WP_000410844.1).
- 2-Oxoglutarate + N2-Succinyl-L-ornithine -> L-glutamate + N2-Succinyl-L-glutamate 5-semialdehyde in the cytosol. Succinylornithine transaminase (EC 2.6.1.81), encoded by SEEM031_RS35745.
- Water + Nicotinamide adenine dinucleotide + N2-Succinyl-L-glutamate 5-semialdehyde -> 2 proton + Nicotinamide adenine dinucleotide - reduced + N2-Succinyl-L-glutamate in the cytosol. Succinylglutamic semialdehyde dehydrogenase (EC 1.2.1.71), encoded by SEEM031_RS35755.
- Water + N2-Succinyl-L-glutamate -> L-glutamate + Succinate in the cytosol. Succinylglutamate desuccinylase (EC 3.5.1.96), encoded by (SEEM031_RS35765 or WP_000368438.1) or (WP_000368438.1 or SEEM031_RS35765).
- ATP + Carbon dioxide + Ammonium <-> ADP + Carbamoyl phosphate + 2 proton in the cytosol. Carbamate kinase (EC 2.7.2.2), encoded by SEEM031_RS31715 or WP_000428751.1 or SEEM031_RS43510 or WP_000855342.1.
- N(2)-acetyl-L-ornithine + Carbamoyl phosphate -> N-Acetyl-L-citrulline + hydrogenphosphate in the cytosol. N-acetylornithine carbamoyltransferase (EC 2.1.3.9), encoded by WP_000087331.1 or WP_000593026.1 or SEEM031_RS33235 or SEEM031_RS24145 or WP_000098648.1.
- creatinine + Water + proton <-> N-Methylhydantoin + Ammonium in the cytosol. Creatinine iminohydrolase, encoded by WP_001176283.1 or SEEM031_RS42560.
- 1,5-Diaminopentane + Water + O2 -> 5-Aminopentanal + Hydrogen peroxide + Ammonium in the cytosol. Diamine oxidase, encoded by WP_001094307.1.
- 2-Oxoglutarate + erythro-4-hydroxy-L-glutamate(1-) -> 4-hydroxy-2-oxoglutarate(2-) + L-glutamate in the cytosol. L-Erythro-4-Hydroxyglutamate:2-Oxoglutarate Aminotransferase (EC 2.6.1.1), encoded by SEEM031_RS27750 or WP_000462653.1.
- 4-hydroxy-2-oxoglutarate(2-) <-> glyoxylate + Pyruvate in the cytosol. 2-dehydro-3-deoxy-phosphogluconate aldolase (EC 4.1.2.14), encoded by ((SEEM031_RS38760 or SEEM031_RS31805 or SEEM031_RS25825) and SEEM031_RS25825) or (SEEM031_RS38760 or SEEM031_RS31805 or SEEM031_RS25825).
- gamma-glutamyl-gamma-butyraldehyde + Water + Nicotinamide adenine dinucleotide phosphate <-> gamma-glutamyl-gamma aminobutyric acid + 2 proton + Nicotinamide adenine dinucleotide phosphate - reduced in the cytosol. gamma-glutamyl-gamma aminobutyric acid dehydrogenase (EC 1.2.1.-), encoded by WP_000799940.1 or WP_001289141.1 or SEEM031_RS30330.
- gamma-glutamyl-gamma-butyraldehyde + Water + Nicotinamide adenine dinucleotide <-> gamma-glutamyl-gamma aminobutyric acid + 2 proton + Nicotinamide adenine dinucleotide - reduced in the cytosol. Gamma-glutamyl-gamma aminobutyric acid dehydrogenase, NAD (EC 1.2.1.-), encoded by WP_000799940.1 or WP_001289141.1 or SEEM031_RS30330.
- S-Adenosyl-L-methionine + [Myeline basic protein] L-arginine <-> S-Adenosyl-L-homocysteine + proton + [Myeline basic protein] N(omega)-methyl-L-arginine in the cytosol. S-Adenosyl-L-methionine:[myelin-basic-protein]-arginine N-omega methyltransferase, encoded by WP_000095983.1.
- Water + N-methylputrescinium(2+) + O2 -> 4-Methylaminobutanal + Hydrogen peroxide + Ammonium in the cytosol. N-Methylputrescine Hydrolase, encoded by WP_001094307.1.
- 5-Methylthioadenosine + Water -> 5-Methylthio-D-ribose + Adenine in the cytosol. methylthioadenosine nucleosidase (EC 3.2.2.16), encoded by SEEM031_RS37595 and SEEM031_RS37595.
- Nicotinamide adenine dinucleotide phosphate + L-proline <-> 1-Pyrroline-5-carboxylate + 2 proton + Nicotinamide adenine dinucleotide phosphate - reduced in the cytosol. L-ProlineNADP+ 5-oxidoreductase (EC 1.5.1.2), encoded by WP_000412193.1 or SEEM031_RS44215.
- Nicotinamide adenine dinucleotide + L-proline -> 1-Pyrroline-5-carboxylate + 2 proton + Nicotinamide adenine dinucleotide - reduced in the cytosol. L-ProlineNAD+ 5-Oxidoreductase (EC 1.5.1.2, 1.5.99.8), encoded by WP_000412193.1 or SEEM031_RS44215.
- Flavin adenine dinucleotide oxidized + L-proline -> 1-Pyrroline-5-carboxylate + Flavin adenine dinucleotide reduced + proton in the cytosol. Proline Dehydrogenase (EC 1.5.-.-, 1.5.99.8), encoded by SEEM031_RS28365.
- trans-4-hydroxy-L-proline + Flavin adenine dinucleotide oxidized <-> L-1-Pyrroline-3-hydroxy-5-carboxylate + Flavin adenine dinucleotide reduced + proton in the cytosol. Proline dehydrogenase (trans-4-Hydroxy-L-proline) (EC 1.5.99.8), encoded by SEEM031_RS28365.
- Glutathionylspermidine + Water -> Reduced glutathione + Spermidine in the cytosol. Glutathionylspermidine amidase (EC 3.5.1.78), encoded by SEEM031_RS34755.
- ATP + Reduced glutathione + Spermidine -> ADP + Glutathionylspermidine + proton + hydrogenphosphate in the cytosol. Glutathionylspermidine synthetase (EC 6.3.1.8), encoded by SEEM031_RS34755 or WP_000442833.1.
- Acetyl-CoA + Spermidine -> N(1)-acetylspermidinium(2+) + Coenzyme A + proton in the cytosol. Spermidine acetyltransferase (EC 2.3.1.57), encoded by SEEM031_RS41505 or WP_000199997.1.
- Acetyl-CoA + Spermidine -> Coenzyme A + proton + N(8)-acetylspermidinium(2+) in the cytosol. Spermidine acetyltransferase (N8) (EC 2.3.1.57, 2.6.1.29), encoded by SEEM031_RS41505 or WP_000199997.1.

Genes: SEEM031_RS44070, SEEM031_RS29845, WP_001180672.1, WP_001068659.1, SEEM031_RS28770, WP_000087331.1, WP_000593026.1, SEEM031_RS33235, SEEM031_RS24145, WP_000098648.1, 749952.3.1116_7.peg, SEEM031_RS37385, WP_000105550.1, SEEM031_RS24135, SEEM031_RS41100, SEEM031_RS41105, SEEM031_RS44550, SEEM031_RS28800, WP_000130179.1, SEEM031_RS31020, SEEM031_RS33240, SEEM031_RS31710, WP_000410844.1, SEEM031_RS32475, SEEM031_RS24130, WP_000978689.1, WP_001278580.1, SEEM031_RS33685, SEEM031_RS37305, WP_001263889.1, SEEM031_RS35750, SEEM031_RS31715, WP_000428751.1, SEEM031_RS43510, WP_000855342.1, WP_001176283.1, SEEM031_RS42560, WP_001094307.1, SEEM031_RS38760, SEEM031_RS31805, SEEM031_RS25825, SEEM031_RS27750, WP_000462653.1, 749952.3.4442.peg, WP_000799940.1, WP_001289141.1, SEEM031_RS30330, 749952.3.4443.peg, SEEM031_RS34755, WP_000442833.1, WP_000095983.1, SEEM031_RS37595, 749952.3.1117_17.peg, WP_000412193.1, SEEM031_RS44215, SEEM031_RS28365, SEEM031_RS30750, SEEM031_RS28835, WP_000197211.1, SEEM031_RS34355, WP_000581214.1, WP_000123933.1, SEEM031_RS35760, SEEM031_RS35765, WP_000368438.1, SEEM031_RS35755, SEEM031_RS35745, SEEM031_RS41505, WP_000199997.1

Subsystem: Arginine and proline metabolism